A KEGG organism pathway
Organism: Dehalococcoides mccartyi CG1 (Prokaryotes > Bacteria > Chloroflexota > Dehalococcoides) (part 2 of 3)
Projected from a reference pathway through KEGG orthologs, so not all of it need apply to this organism.

[Reaction sequence 22 (genes listed for only part of it)]
Step 5: 2-Phospho-4-(cytidine 5'-diphospho)-2-C-methyl-D-erythritol <=> 2-C-Methyl-D-erythritol 2,4-cyclodiphosphate. 2-Phospho-4-(cytidine 5'-diphospho)-2-C-methyl-D-erythritol <=> 2-C-Methyl-D-erythritol 2,4-cyclodiphosphate + CMP (R05637, EC 4.6.1.12). Catalysed by 2-C-methyl-D-erythritol 2,4-cyclodiphosphate synthase: X792_00305.
Step 6: 2-C-Methyl-D-erythritol 2,4-cyclodiphosphate <=> 1-Hydroxy-2-methyl-2-butenyl 4-diphosphate. 2-C-Methyl-D-erythritol 2,4-cyclodiphosphate + 2 Reduced ferredoxin <=> 1-Hydroxy-2-methyl-2-butenyl 4-diphosphate + H2O + 2 Oxidized ferredoxin (R08689, EC 1.17.7.1). Catalysed by (E)-4-hydroxy-3-methylbut-2-enyl-diphosphate synthase: X792_01770. Alternatively: 1-Hydroxy-2-methyl-2-butenyl 4-diphosphate + H2O + Oxidized flavodoxin <=> 2-C-Methyl-D-erythritol 2,4-cyclodiphosphate + Reduced flavodoxin (R10859, EC 1.17.7.3). Catalysed by (E)-4-hydroxy-3-methylbut-2-enyl-diphosphate synthase: X792_01770.
Step 7: 1-Hydroxy-2-methyl-2-butenyl 4-diphosphate <=> Isopentenyl diphosphate. 1-Hydroxy-2-methyl-2-butenyl 4-diphosphate + 2 Reduced ferredoxin + 2 H+ <=> Isopentenyl diphosphate + 2 Oxidized ferredoxin + H2O (R05884, EC 1.17.7.4). Catalysed by 4-hydroxy-3-methylbut-2-en-1-yl diphosphate reductase: X792_06290.
Step 8: Isopentenyl diphosphate <=> Dimethylallyl diphosphate. Reaction R01123. No gene is listed for this step.

[Reaction sequence 23]
Step 1: UDP <=> dUDP. Reaction R02018 (X792_00390, X792_01660, X792_03030), as in step 7 of reaction sequence 21.
Step 2: dUDP <=> dUTP. Reaction R02331 (X792_01890), as in step 8 of reaction sequence 21.
Step 3: dUTP <=> dUMP. dUTP + H2O <=> dUMP + Diphosphate (R02100, EC 3.6.1.23). Catalysed by dUTP diphosphatase: X792_01995.
Step 4: dUMP <=> dTMP. dUMP + 5,10-Methylenetetrahydrofolate <=> Dihydrofolate + dTMP (R02101, EC 2.1.1.45). Catalysed by thymidylate synthase: X792_03810. Alternatively: 5,10-Methylenetetrahydrofolate + dUMP + NADPH + H+ <=> Tetrahydrofolate + dTMP + NADP+ (R06613, EC 2.1.1.148). Catalysed by thymidylate synthase (FAD): X792_06965.
Step 5: dTMP <=> dTDP. ATP + dTMP <=> ADP + dTDP (R02094, EC 2.7.4.9). Catalysed by dTMP kinase: X792_03615.
Step 6: dTDP <=> dTTP. ATP + dTDP <=> ADP + dTTP (R02093, EC 2.7.4.6). Catalysed by nucleoside-diphosphate kinase: X792_01890.

[Reaction sequence 24 (genes listed for only part of it)]
Step 1: Phosphoenolpyruvate + D-Erythrose 4-phosphate <=> 2-Dehydro-3-deoxy-D-arabino-heptonate 7-phosphate. Phosphoenolpyruvate + D-Erythrose 4-phosphate + H2O <=> 2-Dehydro-3-deoxy-D-arabino-heptonate 7-phosphate + Orthophosphate (R01826, EC 2.5.1.54). Catalysed by 3-deoxy-7-phosphoheptulonate synthase: X792_02260, X792_06935.
Step 2: 2-Dehydro-3-deoxy-D-arabino-heptonate 7-phosphate <=> 3-Dehydroquinate. 2-Dehydro-3-deoxy-D-arabino-heptonate 7-phosphate <=> 3-Dehydroquinate + Orthophosphate (R03083, EC 4.2.3.4). Catalysed by 3-dehydroquinate synthase: X792_01920, X792_02255.
Step 3: 3-Dehydroquinate <=> 3-Dehydroshikimate. 3-Dehydroquinate <=> 3-Dehydroshikimate + H2O (R03084, EC 4.2.1.10). Catalysed by 3-dehydroquinate dehydratase I: X792_02250.
Step 4: 3-Dehydroshikimate <=> Shikimate. Reaction R02413. No gene is listed for this step.
Step 5: Shikimate <=> Shikimate 3-phosphate. ATP + Shikimate <=> ADP + Shikimate 3-phosphate (R02412, EC 2.7.1.71). Catalysed by shikimate kinase: X792_02240.
Step 6: Shikimate 3-phosphate <=> 5-O-(1-Carboxyvinyl)-3-phosphoshikimate. Phosphoenolpyruvate + Shikimate 3-phosphate <=> Orthophosphate + 5-O-(1-Carboxyvinyl)-3-phosphoshikimate (R03460, EC 2.5.1.19). Catalysed by 3-phosphoshikimate 1-carboxyvinyltransferase: X792_02235.
Step 7: 5-O-(1-Carboxyvinyl)-3-phosphoshikimate <=> Chorismate. 5-O-(1-Carboxyvinyl)-3-phosphoshikimate <=> Chorismate + Orthophosphate (R01714, EC 4.2.3.5). Catalysed by chorismate synthase: X792_02230.

[Reaction sequence 25]
Step 1: Chorismate <=> Anthranilate. Chorismate + Ammonia <=> Anthranilate + Pyruvate + H2O (R00985, EC 4.1.3.27). Catalysed by anthranilate synthase component II: X792_06915. Alternatively: Chorismate + L-Glutamine <=> Anthranilate + Pyruvate + L-Glutamate (R00986, EC 4.1.3.27). Catalysed by anthranilate synthase component II: X792_06915.
Step 2: Anthranilate <=> N-(5-Phospho-D-ribosyl)anthranilate. N-(5-Phospho-D-ribosyl)anthranilate + Diphosphate <=> Anthranilate + 5-Phospho-alpha-D-ribose 1-diphosphate (R01073, EC 2.4.2.18). Catalysed by anthranilate phosphoribosyltransferase: X792_00800, trpD (X792_06920).
Step 3: N-(5-Phospho-D-ribosyl)anthranilate <=> 1-(2-Carboxyphenylamino)-1-deoxy-D-ribulose 5-phosphate (R03509, EC 5.3.1.24). Catalysed by phosphoribosylanthranilate isomerase: X792_06930.
Step 4: 1-(2-Carboxyphenylamino)-1-deoxy-D-ribulose 5-phosphate <=> Indoleglycerol phosphate. 1-(2-Carboxyphenylamino)-1-deoxy-D-ribulose 5-phosphate <=> Indoleglycerol phosphate + CO2 + H2O (R03508, EC 4.1.1.48). Catalysed by indole-3-glycerol phosphate synthase: X792_06925.
Step 5: Indoleglycerol phosphate <=> L-Tryptophan. L-Serine + Indoleglycerol phosphate <=> L-Tryptophan + D-Glyceraldehyde 3-phosphate + H2O (R02722, EC 4.2.1.20). Catalysed by tryptophan synthase alpha chain: X792_06945; tryptophan synthase beta chain: X792_06940; tryptophan synthase beta chain: X792_04755.

[Reaction sequence 26]
Step 1: L-Glutamine <=> Carbamoyl phosphate. 2 ATP + L-Glutamine + HCO3- + H2O <=> 2 ADP + Orthophosphate + L-Glutamate + Carbamoyl phosphate (R00575, EC 6.3.5.5). Catalysed by carbamoyl-phosphate synthase large subunit: X792_05515; carbamoyl-phosphate synthase small subunit: X792_05510.
Step 2: Carbamoyl phosphate <=> N-Carbamoyl-L-aspartate. Carbamoyl phosphate + L-Aspartate <=> Orthophosphate + N-Carbamoyl-L-aspartate (R01397, EC 2.1.3.2). Catalysed by aspartate carbamoyltransferase catalytic subunit: pyrB (X792_05500).
Step 3: N-Carbamoyl-L-aspartate <=> (S)-Dihydroorotate. (S)-Dihydroorotate + H2O <=> N-Carbamoyl-L-aspartate (R01993, EC 3.5.2.3). Catalysed by dihydroorotase: X792_05505.
Step 4: (S)-Dihydroorotate <=> Orotate. (S)-Dihydroorotate + NAD+ <=> Orotate + H+ + NADH (R01869, EC 1.3.1.14). Catalysed by dihydroorotate dehydrogenase electron transfer subunit: X792_05520; dihydroorotate dehydrogenase (NAD+) catalytic subunit: X792_06425.
Step 5: Orotate + 5-Phospho-alpha-D-ribose 1-diphosphate <=> Orotidine 5'-phosphate. Orotidine 5'-phosphate + Diphosphate <=> Orotate + 5-Phospho-alpha-D-ribose 1-diphosphate (R01870, EC 2.4.2.10). Catalysed by orotate phosphoribosyltransferase: X792_05470.
Step 6: Orotidine 5'-phosphate <=> UMP. Orotidine 5'-phosphate <=> UMP + CO2 (R00965, EC 4.1.1.23). Catalysed by orotidine-5'-phosphate decarboxylase: X792_00065.

[Reaction sequence 27 (genes listed for only part of it)]
Step 1: Malonyl-[acyl-carrier protein] <=> Malonyl-[acp] methyl ester. Reaction R09543. No gene is listed for this step.
Step 2: Malonyl-[acp] methyl ester <=> 3-Ketoglutaryl-[acp] methyl ester. Malonyl-[acp] methyl ester + Malonyl-[acyl-carrier protein] <=> 3-Ketoglutaryl-[acp] methyl ester + CO2 + Acyl-carrier protein (R10115, EC 2.3.1.179). Catalysed by 3-oxoacyl-[acyl-carrier-protein] synthase II: X792_04385.
Step 3: 3-Ketoglutaryl-[acp] methyl ester <=> 3-Hydroxyglutaryl-[acp] methyl ester. 3-Ketoglutaryl-[acp] methyl ester + NADPH + H+ <=> 3-Hydroxyglutaryl-[acp] methyl ester + NADP+ (R10116, EC 1.1.1.100). Catalysed by 3-oxoacyl-[acyl-carrier protein] reductase: X792_05945.
Step 4: 3-Hydroxyglutaryl-[acp] methyl ester <=> Enoylglutaryl-[acp] methyl ester. Reaction R10117. No gene is listed for this step.
Step 5: Enoylglutaryl-[acp] methyl ester <=> Glutaryl-[acp] methyl ester. Enoylglutaryl-[acp] methyl ester + NADPH + H+ <=> Glutaryl-[acp] methyl ester + NADP+ (R10118, EC 1.3.1.10). Catalysed by enoyl-[acyl-carrier protein] reductase I: X792_05920.
Step 6: Glutaryl-[acp] methyl ester <=> 3-Ketopimeloyl-[acp] methyl ester. Glutaryl-[acp] methyl ester + Malonyl-[acyl-carrier protein] <=> 3-Ketopimeloyl-[acp] methyl ester + CO2 + Acyl-carrier protein (R10119, EC 2.3.1.179). Catalysed by 3-oxoacyl-[acyl-carrier-protein] synthase II: X792_04385.
Step 7: 3-Ketopimeloyl-[acp] methyl ester <=> 3-Hydroxypimeloyl-[acp] methyl ester. 3-Ketopimeloyl-[acp] methyl ester + NADPH + H+ <=> 3-Hydroxypimeloyl-[acp] methyl ester + NADP+ (R10120, EC 1.1.1.100). Catalysed by 3-oxoacyl-[acyl-carrier protein] reductase: X792_05945.
Step 8: 3-Hydroxypimeloyl-[acp] methyl ester <=> Enoylpimeloyl-[acp] methyl ester. Reaction R10121. No gene is listed for this step.
Step 9: Enoylpimeloyl-[acp] methyl ester <=> Pimeloyl-[acyl-carrier protein] methyl ester. Enoylpimeloyl-[acp] methyl ester + NADPH + H+ <=> Pimeloyl-[acyl-carrier protein] methyl ester + NADP+ (R10122, EC 1.3.1.10). Catalysed by enoyl-[acyl-carrier protein] reductase I: X792_05920.
Step 10: Pimeloyl-[acyl-carrier protein] methyl ester <=> Pimeloyl-[acyl-carrier protein]. Reaction R09725. No gene is listed for this step.

[Reaction sequence 28 (genes listed for only part of it)]
Step 1: L-Aspartate <=> 4-Phospho-L-aspartate. Reaction R00480 (X792_08175), as in step 1 of reaction sequence 3.
Step 2: 4-Phospho-L-aspartate <=> L-Aspartate 4-semialdehyde. Reaction R02291 (X792_04430), as in step 2 of reaction sequence 3.
Step 3: L-Aspartate 4-semialdehyde <=> L-Homoserine. L-Homoserine + NAD+ <=> L-Aspartate 4-semialdehyde + NADH + H+ (R01773, EC 1.1.1.3). Catalysed by homoserine dehydrogenase: X792_05535. Alternatively: L-Homoserine + NADP+ <=> L-Aspartate 4-semialdehyde + NADPH + H+ (R01775, EC 1.1.1.3). Catalysed by homoserine dehydrogenase: X792_05535.
Step 4: L-Homoserine <=> O-Phospho-L-homoserine. Reaction R01771. No gene is listed for this step.
Step 5: O-Phospho-L-homoserine <=> L-Threonine. O-Phospho-L-homoserine + H2O <=> L-Threonine + Orthophosphate (R01466, EC 4.2.3.1). Catalysed by threonine synthase: X792_05530.

[Reaction sequence 29 (genes listed for only part of it)]
Step 1: GTP <=> Formamidopyrimidine nucleoside triphosphate. GTP + H2O <=> Formamidopyrimidine nucleoside triphosphate (R00428, EC 3.5.4.16). Catalysed by GTP cyclohydrolase IA: X792_05525.
Step 2: Formamidopyrimidine nucleoside triphosphate <=> 2,5-Diaminopyrimidine nucleoside triphosphate. Formamidopyrimidine nucleoside triphosphate + H2O <=> 2,5-Diaminopyrimidine nucleoside triphosphate + Formate (R05046, EC 3.5.4.16). Catalysed by GTP cyclohydrolase IA: X792_05525.
Step 3: 2,5-Diaminopyrimidine nucleoside triphosphate <=> 2,5-Diamino-6-(5'-triphosphoryl-3',4'-trihydroxy-2'-oxopentyl)-amino-4-oxopyrimidine (R05048, EC 3.5.4.16). Catalysed by GTP cyclohydrolase IA: X792_05525.
Step 4: 2,5-Diamino-6-(5'-triphosphoryl-3',4'-trihydroxy-2'-oxopentyl)-amino-4-oxopyrimidine <=> 7,8-Dihydroneopterin 3'-triphosphate. 7,8-Dihydroneopterin 3'-triphosphate + H2O <=> 2,5-Diamino-6-(5'-triphosphoryl-3',4'-trihydroxy-2'-oxopentyl)-amino-4-oxopyrimidine (R04639, EC 3.5.4.16). Catalysed by GTP cyclohydrolase IA: X792_05525.
Step 5: 7,8-Dihydroneopterin 3'-triphosphate <=> 6-Pyruvoyltetrahydropterin. 7,8-Dihydroneopterin 3'-triphosphate <=> 6-Pyruvoyltetrahydropterin + Triphosphate (R04286, EC 4.2.3.12). Catalysed by 6-pyruvoyltetrahydropterin/6-carboxytetrahydropterin synthase: X792_08035.
Step 6: 6-Pyruvoyltetrahydropterin <=> Tetrahydrobiopterin. Reaction R08208. No gene is listed for this step.

[Reaction sequence 30 (genes listed for only part of it)]
Step 1: L-Valine <=> 3-Methyl-2-oxobutanoic acid. Reaction R01214 (X792_00045), as in step 5 of reaction sequence 1.
Step 2: 3-Methyl-2-oxobutanoic acid <=> 2-Dehydropantoate. 5,10-Methylenetetrahydrofolate + 3-Methyl-2-oxobutanoic acid + H2O <=> Tetrahydrofolate + 2-Dehydropantoate (R01226, EC 2.1.2.11). Catalysed by 3-methyl-2-oxobutanoate hydroxymethyltransferase: X792_03730.
Step 3: 2-Dehydropantoate <=> (R)-Pantoate. Reaction R02472. No gene is listed for this step.
Step 4: New starting compound: L-Aspartate <=> beta-Alanine. L-Aspartate <=> beta-Alanine + CO2 (R00489, EC 4.1.1.11). Catalysed by aspartate 1-decarboxylase: X792_03725.
Step 5: (R)-Pantoate + beta-Alanine <=> Pantothenate. ATP + (R)-Pantoate + beta-Alanine <=> AMP + Diphosphate + Pantothenate (R02473, EC 6.3.2.1). Catalysed by pantoate--beta-alanine ligase: X792_03735.

[Reaction sequence 31 (genes listed for only part of it)]
Step 1: Acetyl-CoA <=> Pyruvate. 2 Reduced ferredoxin + Acetyl-CoA + CO2 + 2 H+ <=> 2 Oxidized ferredoxin + Pyruvate + CoA (R01196, EC 1.2.7.1). Catalysed by pyruvate ferredoxin oxidoreductase alpha subunit: porA (X792_03355); pyruvate ferredoxin oxidoreductase beta subunit: X792_03360; pyruvate ferredoxin oxidoreductase delta subunit: X792_03350; pyruvate ferredoxin oxidoreductase gamma subunit: X792_03345.
Step 2: Pyruvate <=> Oxaloacetate. ATP + Pyruvate + HCO3- <=> ADP + Orthophosphate + Oxaloacetate (R00344, EC 6.4.1.1). Catalysed by pyruvate carboxylase subunit A: X792_00775; pyruvate carboxylase subunit B: X792_00770.
Step 3: Oxaloacetate <=> (S)-Malate. (S)-Malate + NAD+ <=> Oxaloacetate + NADH + H+ (R00342, EC 1.1.1.37). Catalysed by malate dehydrogenase: X792_02175.
Step 4: (S)-Malate <=> Fumarate. (S)-Malate <=> Fumarate + H2O (R01082, EC 4.2.1.2). Catalysed by fumarate hydratase subunit alpha: X792_02185; fumarate hydratase subunit beta: X792_02190.
Step 5: Fumarate <=> Succinate. Reaction R10660. No gene is listed for this step.
Step 6: Succinate <=> Succinyl-CoA. Reaction R00405. No gene is listed for this step.
Step 7: Succinyl-CoA <=> 2-Oxoglutarate. Reaction R01197. No gene is listed for this step.

[Reaction sequence 32]
Step 1: Chorismate <=> Prephenate (R01715, EC 5.4.99.5). Catalysed by chorismate mutase / prephenate dehydratase: X792_02225.
Step 2: Prephenate <=> 3-(4-Hydroxyphenyl)pyruvate. Prephenate + NAD+ <=> 3-(4-Hydroxyphenyl)pyruvate + CO2 + NADH + H+ (R01728, EC 1.3.1.12). Catalysed by prephenate dehydrogenase: X792_02220.
Step 3: 3-(4-Hydroxyphenyl)pyruvate <=> L-Tyrosine. L-Tyrosine + 2-Oxoglutarate <=> 3-(4-Hydroxyphenyl)pyruvate + L-Glutamate (R00734, EC 2.6.1.9). Catalysed by histidinol-phosphate aminotransferase: X792_03175, X792_03930.

[Reaction sequence 33 (genes listed for only part of it)]
Step 1: Tetrahydrofolate <=> 5,10-Methylenetetrahydrofolate. 5,10-Methylenetetrahydrofolate + Glycine + H2O <=> Tetrahydrofolate + L-Serine (R00945, EC 2.1.2.1). Catalysed by glycine hydroxymethyltransferase: glyA (X792_02100).
Step 2: 5,10-Methylenetetrahydrofolate <=> 5,10-Methenyltetrahydrofolate. 5,10-Methylenetetrahydrofolate + NADP+ <=> 5,10-Methenyltetrahydrofolate + NADPH (R01220, EC 1.5.1.5). Catalysed by methylenetetrahydrofolate dehydrogenase (NADP+) / methenyltetrahydrofolate cyclohydrolase: X792_03240.
Step 3: 5,10-Methenyltetrahydrofolate <=> 10-Formyltetrahydrofolate. 5,10-Methenyltetrahydrofolate + H2O <=> 10-Formyltetrahydrofolate + H+ (R01655, EC 3.5.4.9). Catalysed by methylenetetrahydrofolate dehydrogenase (NADP+) / methenyltetrahydrofolate cyclohydrolase: X792_03240.
Step 4: 10-Formyltetrahydrofolate <=> Tetrahydrofolate. Reaction R00943. No gene is listed for this step.

[Reaction sequence 34 (genes listed for only part of it)]
Step 1: Pyruvate <=> (R)-2-Methylmalate. Reaction R07399. No gene is listed for this step.
Step 2: (R)-2-Methylmalate <=> 2-Methylmaleate. (R)-2-Methylmalate <=> 2-Methylmaleate + H2O (R03896, EC 4.2.1.35). Catalysed by 3-isopropylmalate/(R)-2-methylmalate dehydratase large subunit: X792_02160, X792_03855; 3-isopropylmalate/(R)-2-methylmalate dehydratase small subunit: X792_02165, leuD.
Step 3: 2-Methylmaleate <=> D-erythro-3-Methylmalate. 2-Methylmaleate + H2O <=> D-erythro-3-Methylmalate (R03898, EC 4.2.1.35). Catalysed by 3-isopropylmalate/(R)-2-methylmalate dehydratase large subunit: X792_02160, X792_03855; 3-isopropylmalate/(R)-2-methylmalate dehydratase small subunit: X792_02165, leuD.
Step 4: D-erythro-3-Methylmalate <=> 2-Oxobutanoate. 2-Oxobutanoate + CO2 + NADH + H+ <=> D-erythro-3-Methylmalate + NAD+ (R00994, EC 1.1.1.85). Catalysed by 3-isopropylmalate dehydrogenase: X792_03845.

[Reaction sequence 35 (genes listed for only part of it)]
Step 1: Glycine + NAD+ <=> ADP-5-ethyl-4-methylthiazole-2-carboxylate. Reaction R12026. No gene is listed for this step.
Step 2: ADP-5-ethyl-4-methylthiazole-2-carboxylate <=> 2-(2-Carboxy-4-methylthiazol-5-yl)ethyl phosphate. Reaction R10711. No gene is listed for this step.
Step 3: New starting compound: Aminoimidazole ribotide <=> 4-Amino-2-methyl-5-(phosphooxymethyl)pyrimidine. Aminoimidazole ribotide + S-Adenosyl-L-methionine <=> 4-Amino-2-methyl-5-(phosphooxymethyl)pyrimidine + 5'-Deoxyadenosine + L-Methionine + Formate + CO (R03472, EC 4.1.99.17). Catalysed by phosphomethylpyrimidine synthase: X792_03600.
Step 4: 4-Amino-2-methyl-5-(phosphooxymethyl)pyrimidine <=> 4-Amino-5-hydroxymethyl-2-methylpyrimidine diphosphate. Reaction R04509. No gene is listed for this step.
Step 5: 4-Amino-5-hydroxymethyl-2-methylpyrimidine diphosphate + 2-(2-Carboxy-4-methylthiazol-5-yl)ethyl phosphate <=> Thiamin monophosphate. 4-Amino-5-hydroxymethyl-2-methylpyrimidine diphosphate + 2-(2-Carboxy-4-methylthiazol-5-yl)ethyl phosphate <=> Thiamin monophosphate + Diphosphate + CO2 (R10712, EC 2.5.1.3). Catalysed by thiamine-phosphate pyrophosphorylase: X792_03635.
Step 6: Thiamin monophosphate <=> Thiamin diphosphate. ATP + Thiamin monophosphate <=> ADP + Thiamin diphosphate (R00617, EC 2.7.4.16). Catalysed by thiamine-monophosphate kinase: X792_01905.

[Reaction sequence 36 (genes listed for only part of it)]
Step 1: L-Methionine <=> S-Adenosyl-L-methionine. Orthophosphate + Diphosphate + S-Adenosyl-L-methionine <=> ATP + L-Methionine + H2O (R00177, EC 2.5.1.6). Catalysed by S-adenosylmethionine synthetase: X792_02480.
Step 2: S-Adenosyl-L-methionine <=> S-Adenosyl-L-homocysteine. Reaction R04858. No gene is listed for this step.
Step 3: S-Adenosyl-L-homocysteine <=> L-Homocysteine. S-Adenosyl-L-homocysteine + H2O <=> Adenosine + L-Homocysteine (R00192, EC 3.13.2.1). Catalysed by adenosylhomocysteinase: X792_02485.
Step 4: L-Serine + L-Homocysteine <=> L-Cystathionine. Reaction R01290. No gene is listed for this step.

[Reaction sequence 37 (genes listed for only part of it)]
Step 1: Oxaloacetate + Acetyl-CoA <=> Citrate. Citrate + CoA <=> Acetyl-CoA + H2O + Oxaloacetate (R00351, EC 2.3.3.3). Catalysed by citrate (Re)-synthase: X792_08080.
Step 2: Citrate <=> Isocitrate. Reaction R01325 then R01900 or R01324. No gene is listed for this step.
Step 3: Isocitrate <=> 2-Oxoglutarate. Isocitrate + NAD+ <=> 2-Oxoglutarate + CO2 + NADH + H+ (R00709, EC 1.1.1.41). Catalysed by isocitrate dehydrogenase (NAD+): X792_02170.

[Reaction sequence 38 (genes listed for only part of it)]
Step 1: D-Fructose 6-phosphate <=> D-Mannose 6-phosphate. D-Mannose 6-phosphate <=> D-Fructose 6-phosphate (R00772, EC 5.3.1.8). Catalysed by glucose/mannose-6-phosphate isomerase: X792_02465.
Step 2: D-Mannose 6-phosphate <=> D-Mannose 1-phosphate. Reaction R01818. No gene is listed for this step.
Step 3: D-Mannose 1-phosphate <=> GDP-mannose. GTP + D-Mannose 1-phosphate <=> Diphosphate + GDP-mannose (R00885, EC 2.7.7.13). Catalysed by mannose-1-phosphate guanylyltransferase: X792_05550.

[Further reactions]
* Acetyl-[acyl-carrier protein] + Malonyl-[acyl-carrier protein] <=> Acetoacetyl-[acp]. Acetyl-[acyl-carrier protein] + Malonyl-[acyl-carrier protein] <=> Acetoacetyl-[acp] + CO2 + Acyl-carrier protein (R04355, EC 2.3.1.179). Catalysed by 3-oxoacyl-[acyl-carrier-protein] synthase II: X792_04385.
* Acetoacetyl-[acp] <=> (3R)-3-Hydroxybutanoyl-[acyl-carrier protein]. (3R)-3-Hydroxybutanoyl-[acyl-carrier protein] + NADP+ <=> Acetoacetyl-[acp] + NADPH + H+ (R04533, EC 1.1.1.100). Catalysed by 3-oxoacyl-[acyl-carrier protein] reductase: X792_05945.
* But-2-enoyl-[acyl-carrier protein] <=> Butyryl-[acp]. Butyryl-[acp] + NAD+ <=> But-2-enoyl-[acyl-carrier protein] + NADH + H+ (R04429, EC 1.3.1.9). Catalysed by enoyl-[acyl-carrier protein] reductase I: X792_05920.
* But-2-enoyl-[acyl-carrier protein] <=> Butyryl-[acp]. Butyryl-[acp] + NADP+ <=> But-2-enoyl-[acyl-carrier protein] + NADPH + H+ (R04430, EC 1.3.1.10). Catalysed by enoyl-[acyl-carrier protein] reductase I: X792_05920.
* Butyryl-[acp] + Malonyl-[acyl-carrier protein] <=> 3-Oxohexanoyl-[acp]. Butyryl-[acp] + Malonyl-[acyl-carrier protein] <=> 3-Oxohexanoyl-[acp] + CO2 + Acyl-carrier protein (R04952, EC 2.3.1.179). Catalysed by 3-oxoacyl-[acyl-carrier-protein] synthase II: X792_04385.
* 3-Oxohexanoyl-[acp] <=> (3R)-3-Hydroxyhexanoyl-[acyl-carrier protein]. (3R)-3-Hydroxyhexanoyl-[acyl-carrier protein] + NADP+ <=> 3-Oxohexanoyl-[acp] + NADPH + H+ (R04953, EC 1.1.1.100). Catalysed by 3-oxoacyl-[acyl-carrier protein] reductase: X792_05945.
* trans-Hex-2-enoyl-[acp] <=> Hexanoyl-[acp]. Hexanoyl-[acp] + NAD+ <=> trans-Hex-2-enoyl-[acp] + NADH + H+ (R04955, EC 1.3.1.9). Catalysed by enoyl-[acyl-carrier protein] reductase I: X792_05920.
* trans-Hex-2-enoyl-[acp] <=> Hexanoyl-[acp]. Hexanoyl-[acp] + NADP+ <=> trans-Hex-2-enoyl-[acp] + NADPH + H+ (R04956, EC 1.3.1.10). Catalysed by enoyl-[acyl-carrier protein] reductase I: X792_05920.
* Hexanoyl-[acp] + Malonyl-[acyl-carrier protein] <=> 3-Oxooctanoyl-[acp]. Hexanoyl-[acp] + Malonyl-[acyl-carrier protein] <=> 3-Oxooctanoyl-[acp] + CO2 + Acyl-carrier protein (R04957, EC 2.3.1.179). Catalysed by 3-oxoacyl-[acyl-carrier-protein] synthase II: X792_04385.
* 3-Oxooctanoyl-[acp] <=> (3R)-3-Hydroxyoctanoyl-[acyl-carrier protein]. (3R)-3-Hydroxyoctanoyl-[acyl-carrier protein] + NADP+ <=> 3-Oxooctanoyl-[acp] + NADPH + H+ (R04536, EC 1.1.1.100). Catalysed by 3-oxoacyl-[acyl-carrier protein] reductase: X792_05945.
* trans-Oct-2-enoyl-[acp] <=> Octanoyl-[acp]. Octanoyl-[acp] + NAD+ <=> trans-Oct-2-enoyl-[acp] + NADH + H+ (R04958, EC 1.3.1.9). Catalysed by enoyl-[acyl-carrier protein] reductase I: X792_05920.
* trans-Oct-2-enoyl-[acp] <=> Octanoyl-[acp]. Octanoyl-[acp] + NADP+ <=> trans-Oct-2-enoyl-[acp] + NADPH + H+ (R04959, EC 1.3.1.10). Catalysed by enoyl-[acyl-carrier protein] reductase I: X792_05920.
* Octanoyl-[acp] + Malonyl-[acyl-carrier protein] <=> 3-Oxodecanoyl-[acp]. Octanoyl-[acp] + Malonyl-[acyl-carrier protein] <=> 3-Oxodecanoyl-[acp] + CO2 + Acyl-carrier protein (R04960, EC 2.3.1.179). Catalysed by 3-oxoacyl-[acyl-carrier-protein] synthase II: X792_04385.
* 3-Oxodecanoyl-[acp] <=> (3R)-3-Hydroxydecanoyl-[acyl-carrier protein]. (3R)-3-Hydroxydecanoyl-[acyl-carrier protein] + NADP+ <=> 3-Oxodecanoyl-[acp] + NADPH (R04534, EC 1.1.1.100). Catalysed by 3-oxoacyl-[acyl-carrier protein] reductase: X792_05945.
* trans-Dec-2-enoyl-[acp] <=> Decanoyl-[acp]. Decanoyl-[acp] + NAD+ <=> trans-Dec-2-enoyl-[acp] + NADH + H+ (R04961, EC 1.3.1.9). Catalysed by enoyl-[acyl-carrier protein] reductase I: X792_05920.
* trans-Dec-2-enoyl-[acp] <=> Decanoyl-[acp]. Decanoyl-[acp] + NADP+ <=> trans-Dec-2-enoyl-[acp] + NADPH + H+ (R04962, EC 1.3.1.10). Catalysed by enoyl-[acyl-carrier protein] reductase I: X792_05920.
* Decanoyl-[acp] + Malonyl-[acyl-carrier protein] <=> 3-Oxododecanoyl-[acp]. Decanoyl-[acp] + Malonyl-[acyl-carrier protein] <=> 3-Oxododecanoyl-[acp] + CO2 + Acyl-carrier protein (R04963, EC 2.3.1.179). Catalysed by 3-oxoacyl-[acyl-carrier-protein] synthase II: X792_04385.
* 3-Oxododecanoyl-[acp] <=> (3R)-3-Hydroxydodecanoyl-[acyl-carrier protein]. (3R)-3-Hydroxydodecanoyl-[acyl-carrier protein] + NADP+ <=> 3-Oxododecanoyl-[acp] + NADPH + H+ (R04964, EC 1.1.1.100). Catalysed by 3-oxoacyl-[acyl-carrier protein] reductase: X792_05945.
* trans-Dodec-2-enoyl-[acp] <=> Dodecanoyl-[acyl-carrier protein]. Dodecanoyl-[acyl-carrier protein] + NAD+ <=> trans-Dodec-2-enoyl-[acp] + NADH + H+ (R04724, EC 1.3.1.9). Catalysed by enoyl-[acyl-carrier protein] reductase I: X792_05920.
* trans-Dodec-2-enoyl-[acp] <=> Dodecanoyl-[acyl-carrier protein]. Dodecanoyl-[acyl-carrier protein] + NADP+ <=> trans-Dodec-2-enoyl-[acp] + NADPH + H+ (R04725, EC 1.3.1.10). Catalysed by enoyl-[acyl-carrier protein] reductase I: X792_05920.
* Dodecanoyl-[acyl-carrier protein] + Malonyl-[acyl-carrier protein] <=> 3-Oxotetradecanoyl-[acp]. Dodecanoyl-[acyl-carrier protein] + Malonyl-[acyl-carrier protein] <=> 3-Oxotetradecanoyl-[acp] + CO2 + Acyl-carrier protein (R04726, EC 2.3.1.179). Catalysed by 3-oxoacyl-[acyl-carrier-protein] synthase II: X792_04385.
* 3-Oxotetradecanoyl-[acp] <=> (3R)-3-Hydroxytetradecanoyl-[acyl-carrier protein]. (3R)-3-Hydroxytetradecanoyl-[acyl-carrier protein] + NADP+ <=> 3-Oxotetradecanoyl-[acp] + NADPH + H+ (R04566, EC 1.1.1.100). Catalysed by 3-oxoacyl-[acyl-carrier protein] reductase: X792_05945.
* trans-Tetradec-2-enoyl-[acp] <=> Tetradecanoyl-[acp]. Tetradecanoyl-[acp] + NAD+ <=> trans-Tetradec-2-enoyl-[acp] + NADH + H+ (R04966, EC 1.3.1.9). Catalysed by enoyl-[acyl-carrier protein] reductase I: X792_05920.
* trans-Tetradec-2-enoyl-[acp] <=> Tetradecanoyl-[acp]. Tetradecanoyl-[acp] + NADP+ <=> trans-Tetradec-2-enoyl-[acp] + NADPH + H+ (R04967, EC 1.3.1.10). Catalysed by enoyl-[acyl-carrier protein] reductase I: X792_05920.
* Tetradecanoyl-[acp] + Malonyl-[acyl-carrier protein] <=> 3-Oxohexadecanoyl-[acp]. Tetradecanoyl-[acp] + Malonyl-[acyl-carrier protein] <=> 3-Oxohexadecanoyl-[acp] + CO2 + Acyl-carrier protein (R04968, EC 2.3.1.179). Catalysed by 3-oxoacyl-[acyl-carrier-protein] synthase II: X792_04385.
* 3-Oxohexadecanoyl-[acp] <=> (3R)-3-Hydroxypalmitoyl-[acyl-carrier protein]. (3R)-3-Hydroxypalmitoyl-[acyl-carrier protein] + NADP+ <=> 3-Oxohexadecanoyl-[acp] + NADPH + H+ (R04543, EC 1.1.1.100). Catalysed by 3-oxoacyl-[acyl-carrier protein] reductase: X792_05945.
* trans-Hexadec-2-enoyl-[acp] <=> Hexadecanoyl-[acp]. Hexadecanoyl-[acp] + NAD+ <=> trans-Hexadec-2-enoyl-[acp] + NADH + H+ (R04969, EC 1.3.1.9). Catalysed by enoyl-[acyl-carrier protein] reductase I: X792_05920.
* trans-Hexadec-2-enoyl-[acp] <=> Hexadecanoyl-[acp]. Hexadecanoyl-[acp] + NADP+ <=> trans-Hexadec-2-enoyl-[acp] + NADPH + H+ (R04970, EC 1.3.1.10). Catalysed by enoyl-[acyl-carrier protein] reductase I: X792_05920.
* Malonyl-CoA + Acyl-carrier protein <=> Malonyl-[acyl-carrier protein]. Malonyl-CoA + Acyl-carrier protein <=> CoA + Malonyl-[acyl-carrier protein] (R01626, EC 2.3.1.39). Catalysed by [acyl-carrier-protein] S-malonyltransferase: X792_05940.
* Pyruvate <=> Phosphoenolpyruvate. ATP + Pyruvate + H2O <=> AMP + Phosphoenolpyruvate + Orthophosphate (R00199, EC 2.7.9.2). Catalysed by pyruvate, water dikinase: X792_02685.
* 2-Oxoglutarate <=> L-Glutamate. L-Glutamate + NADP+ + H2O <=> 2-Oxoglutarate + Ammonia + NADPH + H+ (R00248, EC 1.4.1.13). Catalysed by glutamate synthase (NADPH) small chain: X792_00195.
* 6-(Hydroxymethyl)-7,8-dihydropterin <=> 6-Hydroxymethyl-7,8-dihydropterin diphosphate. ATP + 6-(Hydroxymethyl)-7,8-dihydropterin <=> AMP + 6-Hydroxymethyl-7,8-dihydropterin diphosphate (R03503, EC 2.7.6.3). Catalysed by 2-amino-4-hydroxy-6-hydroxymethyldihydropteridine diphosphokinase: X792_08030.
* 6-(Hydroxymethyl)-7,8-dihydropterin <=> Dihydropteroate. 6-(Hydroxymethyl)-7,8-dihydropterin + 4-Aminobenzoate <=> Dihydropteroate + H2O (R03066, EC 2.5.1.15). Catalysed by dihydropteroate synthase: X792_08025.
* 6-Hydroxymethyl-7,8-dihydropterin diphosphate <=> Dihydropteroate. 6-Hydroxymethyl-7,8-dihydropterin diphosphate + 4-Aminobenzoate <=> Diphosphate + Dihydropteroate (R03067, EC 2.5.1.15). Catalysed by dihydropteroate synthase: X792_08025.
* Dihydropteroate <=> Dihydrofolate. ATP + Dihydropteroate + L-Glutamate <=> ADP + Orthophosphate + Dihydrofolate (R02237, EC 6.3.2.12, 6.3.2.17). Catalysed by dihydrofolate synthase / folylpolyglutamate synthase: X792_00080.
* 5'-Methylthioadenosine <=> S-Methyl-5-thio-D-ribose 1-phosphate. 5'-Methylthioadenosine + Orthophosphate <=> Adenine + S-Methyl-5-thio-D-ribose 1-phosphate (R01402, EC 2.4.2.28). Catalysed by 5'-methylthioadenosine phosphorylase: X792_02505.
* S-Methyl-5-thio-D-ribose 1-phosphate <=> S-Methyl-5-thio-D-ribulose 1-phosphate (R04420, EC 5.3.1.23). Catalysed by methylthioribose-1-phosphate isomerase: mtnA (X792_02510).
* 2-Hydroxy-3-keto-5-methylthiopentenyl-1-phosphate <=> 1,2-Dihydroxy-5-(methylthio)pent-1-en-3-one. 2-Hydroxy-3-keto-5-methylthiopentenyl-1-phosphate + H2O <=> 1,2-Dihydroxy-5-(methylthio)pent-1-en-3-one + Orthophosphate (R07394, EC 3.1.3.87). Catalysed by 2-hydroxy-3-keto-5-methylthiopentenyl-1-phosphate phosphatase: X792_03520.
* Cobalt-precorrin 7 <=> Cobalt-precorrin 8. Cobalt-precorrin 7 + S-Adenosyl-L-methionine <=> Cobalt-precorrin 8 + S-Adenosyl-L-homocysteine (R07775, EC 2.1.1.289). Catalysed by cobalt-precorrin-7 (C5)-methyltransferase: X792_00410.
* Cobyrinate <=> Cob(II)yrinate a,c diamide. Cobyrinate + 2 L-Glutamine + 2 ATP + 2 H2O <=> Cob(II)yrinate a,c diamide + 2 L-Glutamate + 2 ADP + 2 Orthophosphate (R05815, EC 6.3.5.11). Catalysed by cobyrinic acid a,c-diamide synthase: X792_00810.
* Hydrogenobyrinate <=> Hydrogenobyrinate a,c diamide. Hydrogenobyrinate + 2 L-Glutamine + 2 ATP + 2 H2O <=> Hydrogenobyrinate a,c diamide + 2 Orthophosphate + 2 L-Glutamate + 2 ADP (R05224, EC 6.3.5.9). Catalysed by cobyrinic acid a,c-diamide synthase: X792_00810.
* alpha-D-Glucose 6-phosphate <=> beta-D-Glucose 6-phosphate (R02739, EC 5.3.1.9). Catalysed by glucose/mannose-6-phosphate isomerase: X792_02465.
* L-Glutamate <=> L-Glutamyl-tRNA(Glu). tRNA(Glu) + L-Glutamate + ATP <=> L-Glutamyl-tRNA(Glu) + Diphosphate + AMP (R05578, EC 6.1.1.17). Catalysed by glutamyl-tRNA synthetase: X792_06390.
* D-Ribulose 1-phosphate <=> Glycerone phosphate. D-Ribulose 1-phosphate <=> Glycerone phosphate + Glycolaldehyde (R12696, EC 4.1.2.17). Catalysed by L-fuculose-phosphate aldolase: X792_08220.
* 1,4-Dihydroxy-2-naphthoate + all-trans-Polyprenyl diphosphate <=> Demethylmenaquinol. all-trans-Polyprenyl diphosphate + 1,4-Dihydroxy-2-naphthoate <=> Demethylmenaquinol + Diphosphate + CO2 (R10757, EC 2.5.1.74). Catalysed by 1,4-dihydroxy-2-naphthoate polyprenyltransferase: X792_01925.
* Demethylmenaquinol <=> Menaquinol. Demethylmenaquinol + S-Adenosyl-L-methionine <=> Menaquinol + S-Adenosyl-L-homocysteine (R09736, EC 2.1.1.163). Catalysed by demethylmenaquinone methyltransferase / 2-methoxy-6-polyprenyl-1,4-benzoquinol methylase: X792_01910, X792_01915.
* 2-Methoxy-6-all-trans-polyprenyl-1,4-benzoquinol <=> 5-Methoxy-2-methyl-3-(all-trans-polyprenyl)benzene-1,4-diol. S-Adenosyl-L-methionine + 2-Methoxy-6-all-trans-polyprenyl-1,4-benzoquinol <=> S-Adenosyl-L-homocysteine + 5-Methoxy-2-methyl-3-(all-trans-polyprenyl)benzene-1,4-diol (R09737, EC 2.1.1.201). Catalysed by demethylmenaquinone methyltransferase / 2-methoxy-6-polyprenyl-1,4-benzoquinol methylase: X792_01910, X792_01915.
* Xylitol <=> D-Xylulose. Xylitol + NAD+ <=> D-Xylulose + NADH + H+ (R01896, EC 1.1.1.14). Catalysed by L-iditol 2-dehydrogenase: X792_00795.
* N-Succinyl-2-L-amino-6-oxoheptanedioate <=> N-Succinyl-LL-2,6-diaminoheptanedioate. N-Succinyl-LL-2,6-diaminoheptanedioate + 2-Oxoglutarate <=> N-Succinyl-2-L-amino-6-oxoheptanedioate + L-Glutamate (R04475, EC 2.6.1.17). Catalysed by acetylornithine/N-succinyldiaminopimelate aminotransferase: X792_05850.
* Phenylacetic acid <=> Phenylacetyl-CoA. ATP + Phenylacetic acid + CoA <=> AMP + Diphosphate + Phenylacetyl-CoA (R02539, EC 6.2.1.30). Catalysed by phenylacetate-CoA ligase: X792_04640.
* L-Formylkynurenine <=> L-Kynurenine. L-Formylkynurenine + H2O <=> Formate + L-Kynurenine (R01959, EC 3.5.1.9). Catalysed by arylformamidase: X792_03115.
* L-Leucine <=> 4-Methyl-2-oxopentanoate. L-Leucine + 2-Oxoglutarate <=> 4-Methyl-2-oxopentanoate + L-Glutamate (R01090, EC 2.6.1.42). Catalysed by branched-chain amino acid aminotransferase: X792_00045.
* Coenzyme M 7-mercaptoheptanoylthreonine-phosphate heterodisulfide <=> Coenzyme B + Coenzyme M. Coenzyme B + Coenzyme M + 2 Reduced ferredoxin + 2 H+ <=> Coenzyme M 7-mercaptoheptanoylthreonine-phosphate heterodisulfide + 2 Oxidized ferredoxin + 2 Hydrogen (R11943, EC 1.8.98.5). Catalysed by F420-non-reducing hydrogenase large subunit: X792_02990; F420-non-reducing hydrogenase small subunit: X792_02985.
* Anthraniloyl-CoA <=> 2-Methylquinolin-4-ol. Anthraniloyl-CoA + 2 Malonyl-CoA <=> 2-Methylquinolin-4-ol + 3 CO2 + 3 CoA (R12049, EC 2.3.1.-). Catalysed by acyl carrier protein: X792_05955.
* Indoleglycerol phosphate <=> Indole. Indoleglycerol phosphate <=> Indole + D-Glyceraldehyde 3-phosphate (R02340, EC 4.2.1.20). Catalysed by tryptophan synthase alpha chain: X792_06945; tryptophan synthase beta chain: X792_06940; tryptophan synthase beta chain: X792_04755.
* 7,8-Dihydroneopterin 3'-triphosphate <=> 6-Carboxy-5,6,7,8-tetrahydropterin. 7,8-Dihydroneopterin 3'-triphosphate + H2O <=> 6-Carboxy-5,6,7,8-tetrahydropterin + Acetaldehyde + Triphosphate (R09959, EC 4.1.2.50). Catalysed by 6-pyruvoyltetrahydropterin/6-carboxytetrahydropterin synthase: X792_08035.
* Acetate <=> Acetyl-CoA. ATP + Acetate + CoA <=> AMP + Diphosphate + Acetyl-CoA (R00235, EC 6.2.1.1). Catalysed by acetyl-CoA synthetase: X792_05555.
* Acetyl-CoA <=> 5-Methyl-5,6,7,8-tetrahydromethanopterin. Acetyl-CoA + 5,6,7,8-Tetrahydromethanopterin <=> CoA + 5-Methyl-5,6,7,8-tetrahydromethanopterin + CO (R09096). Catalysed by acetyl-CoA decarbonylase/synthase, CODH/ACS complex subunit delta: X792_03235; acetyl-CoA decarbonylase/synthase, CODH/ACS complex subunit gamma: X792_03225.

Name of this pathway: Metabolic pathways - Dehalococcoides mccartyi CG1
KEGG pathway dmx01100
